Path2Models BMID000000140731: Glyoxylate and dicarboxylate metabolism
Organism: Mycoplasma synoviae (strain 53)
7 reactions and 5 genes.
The model assigns no subsystems; reactions are grouped by the KEGG pathway of their KEGG reaction, so a group may be only a fragment of its pathway. Arrows are two-way because the pipeline did not curate directions.

1. acetyl-CoA:oxaloacetate C-acetyltransferase (thioester-hydrolysing), EC 2.3.3.1, 2.3.3.3, 4.1.3.7
   H2O + acetyl-CoA(4-) + oxaloacetate ⇌ H(+) + CoA + citrate  (intracellular)
   Genes: MS53_0535

2. citrate hydro-lyase (cis-aconitate-forming), EC 4.2.1.3, 4.2.1.4
   H2O + cis-aconitate(3-) ⇌ citrate  (intracellular)

3. 10-Formyltetrahydrofolate amidohydrolase, EC 3.5.1.10
   H2O + 10-formyltetrahydrofolate(2-) ⇌ H(+) + formate + (6S)-5,6,7,8-tetrahydrofolate  (intracellular)

4. 5,10-Methylenetetrahydrofolate:glycine hydroxymethyltransferase, EC 2.1.2.1
   (6R)-5,10-methylenetetrahydrofolate + H2O + glycine ⇌ L-serine + (6S)-5,6,7,8-tetrahydrofolate  (intracellular)
   Genes: MS53_0305 or MetaCyc_GH37_308_MONOMER

5. L-Serine:glyoxylate aminotransferase, EC 2.6.1.45
   L-serine + glyoxylate ⇌ glycine + 3-hydroxypyruvate  (intracellular)
   Genes: MS53_0305

6. glycine synthase, EC 1.4.4.2, 1.8.1.4, 2.1.2.10
   glycine + (6S)-5,6,7,8-tetrahydrofolate + NAD(+) ⇌ NADH(2-) + CO(2) + NH4(+) + (6R)-5,10-methylenetetrahydrofolate  (intracellular)
   Genes: MetaCyc_GH37_282_MONOMER

7. (S)-malate:NAD+ oxidoreductase, EC 1.1.1.299, 1.1.1.37, 1.1.1.38
   H(+) + NADH(2-) + oxaloacetate ⇌ NAD(+) + (S)-malate  (intracellular)
   Genes: MetaCyc_GH37_471_MONOMER

Genes: MS53_0305, MetaCyc_GH37_308_MONOMER, MS53_0535, MetaCyc_GH37_471_MONOMER, MetaCyc_GH37_282_MONOMER